Path2Models BMID000000140238: Phenylpropanoid biosynthesis
Organism: Edwardsiella ictaluri (strain 93-146)
5 reactions and 3 genes.
The model assigns no subsystems; reactions are grouped by the KEGG pathway of their KEGG reaction, so a group may be only a fragment of its pathway. Arrows are two-way because the pipeline did not curate directions.

1. Donor:hydrogen-peroxide oxidoreductase (MNXR15520_i), EC 1.11.1.21, 1.11.1.7
   4-hydroxycinnamyl alcohol <=> p-hydroxyphenyl lignin  (intracellular)
   Genes: NT01EI_0971

2. Donor:hydrogen-peroxide oxidoreductase (MNXR15083_i), EC 1.11.1.21, 1.11.1.7
   coniferol <=> guaiacyl lignin  (intracellular)
   Genes: NT01EI_0971

3. Donor:hydrogen-peroxide oxidoreductase (MNXR35951_i), EC 1.11.1.21, 1.11.1.7
   sinapyl alcohol <=> syringal lignin  (intracellular)
   Genes: NT01EI_0971

4. beta-D-Glucosyl-2-coumarinate glucohydrolase (MNXR942_i), EC 3.2.1.21
   H2O + cis-beta-D-glucosyl-2-hydroxycinnamate <=> cis-2-coumarate + D-glucopyranose  (intracellular)
   Genes: NT01EI_2665 or NT01EI_3243

5. R04999 (MNXR15869_i)
   H2O + coumarin <=> H(+) + cis-2-coumarate  (intracellular)

Genes: NT01EI_0971, NT01EI_2665, NT01EI_3243